One subsystem of 105841.48 (emmamglass/ProbioticsAndWomensHealth), a genome-scale metabolic model of Anaerostipes caccae: 14 reactions and 22 genes.
The model file names no subsystems; reactions are grouped by the subsystem or pathway that their identifiers have in BiGG, VMH, KEGG or MetaCyc, so a group may be only a fragment of its pathway.
The model names genes by KEGG entries, such as lys:LBYS11_17505. These are probably homologs, not this organism's own genes.

reaction | equation | compartment | EC | gene rule | PMID
N-Succinyl-LL-2,6-diaminoheptanedioate amidohydrolase | N-Succinyl-L-2,6-diaminopimelate + H2O <=> Succinate + LL-2,6-Diaminopimelate | cytosol | 3.5.1.18 | lys:LBYS11_17505 or lacy:A4V08_35160 | -
DAPE | LL-2,6-Diaminopimelate <=> meso-2,6-Diaminopimelate | cytosol | 5.1.1.7 | acac:EYQ97_10460 | -
Udp-N-Acetylmuramoyl-L-Alanyl-D-Glutamate:(L)-Meso-2,6-Diaminoheptanedioate Gamma-Ligase (Adp-Forming) | meso-2,6-Diaminopimelate + UDP-N-acetylmuramoyl-L-alanyl-D-glutamate + ATP => UDP-N-acetylmuramoyl-L-alanyl-D-gamma-glutamyl-meso-2-6-diaminopimelate + ADP + Phosphate + H+ | cytosol | 6.3.2.13 | smur:BWP33_05770 or acac:EYQ97_10455 | -
UDP-N-acetylmuramoyl-L-alanyl-D-glutamyl-meso-2,6-diaminopimeloyl-D-alanyl-D-alanine synthetase | Ala-Ala + ATP + UDP-N-acetylmuramoyl-L-alanyl-D-gamma-glutamyl-meso-2-6-diaminopimelate <=> UDP-N-acetylmuramoyl-L-alanyl-D-glutamyl-6-carboxy-L-lysyl-D-alanyl- D-alanine + ADP + Phosphate + H+ | cytosol | 6.3.2.10, 6.3.2.15 | slac:SKTS_14590 or halk:CUU95_12670 or acac:EYQ97_03685 or hmo:HM1_1592 | -
meso-2,6-diaminoheptanedioate:NADP+ oxidoreductase (deaminating) | H2O + NADP + meso-2,6-Diaminopimelate <=> L-2-Amino-6-oxopimelate + NADPH + NH3 + H+ | cytosol | 1.4.1.16 | acac:EYQ97_17455 | -
DAP-decarboxylase | H+ + meso-2,6-Diaminopimelate => L-Lysine + CO2 | cytosol | 4.1.1.20 | caer:CSV91_01285 or acac:EYQ97_14455 | -
Ll-Dap Aminotransferase | 2-Oxoglutarate + LL-2,6-Diaminopimelate => H2O + L-Glutamate + H+ + tetrahydrodipicolinate | cytosol | 2.6.1.83 | acac:EYQ97_04750 | -
2-Aminoadipic Aminotransferase | 2-Oxoglutarate + L-2-Aminoadipate <=> 2-Oxoadipate + L-Glutamate | cytosol | 2.6.1.39 | acac:EYQ97_06845 or anr:Ana3638_18210 or jag:GJA_900 or scd:Spica_0930 or sti:Sthe_2225 | -
N-Succinyl-L-2,6-Diaminoheptanedioate:2-Oxoglutarate Amino-Transferase | 2-Oxoglutarate + N-Succinyl-L-2,6-diaminopimelate <=> N-Succinyl-L-2-amino-6-oxopimelate + L-Glutamate | cytosol | 2.6.1.17 | acac:EYQ97_07480 | -
Acetyl-L,L-diaminopimelate aminotransferase | N-acetyl-LL-2,6-diaminopimelate + 2-Oxoglutarate <=> L-Glutamate + L-2-Acetamido-6-oxopimelate | cytosol | 2.6.1.- | stea:C0679_14595 | -
Acetyl-CoA:L-2,3,4,5-tetrahydrodipicolinate N2-acetyltransferase | H2O + Acetyl-CoA + tetrahydrodipicolinate <=> L-2-Acetamido-6-oxopimelate + CoA | cytosol | 2.3.1.89 | paek:D3873_03995 | -
(S)-2,3,4,5-tetrahydropyridine-2,6-dicarboxylate:NAD(P)+ oxidoreductase | tetrahydrodipicolinate + NAD <=> Dihydrodipicolinate + NADH + H+ | cytosol | 1.3.1.26 | acac:EYQ97_04550 | -
(S)-2,3,4,5-tetrahydropyridine-2,6-dicarboxylate:NAD(P)+ oxidoreductase | NADP + tetrahydrodipicolinate <=> NADPH + H+ + Dihydrodipicolinate | cytosol | 1.3.1.26 | acac:EYQ97_04550 | -
N6-Acetyl-LL-2,6-diaminoheptanedioate amidohydrolase | N-acetyl-LL-2,6-diaminopimelate + H2O <=> LL-2,6-Diaminopimelate + Acetate | cytosol | 3.5.1.47 | - | -

Genes: lys:LBYS11_17505, lacy:A4V08_35160, acac:EYQ97_06845, anr:Ana3638_18210, jag:GJA_900, scd:Spica_0930, sti:Sthe_2225, smur:BWP33_05770, acac:EYQ97_10455, slac:SKTS_14590, halk:CUU95_12670, acac:EYQ97_03685, hmo:HM1_1592, acac:EYQ97_04550, acac:EYQ97_10460, acac:EYQ97_17455, paek:D3873_03995, acac:EYQ97_07480, stea:C0679_14595, caer:CSV91_01285, acac:EYQ97_14455, acac:EYQ97_04750

Subsystem: Lysine biosynthesis